One subsystem of AGORA2 Escherichia coli ARS4 2123, a genome-scale metabolic model of Escherichia coli ARS4 2123, version 2.01: 26 reactions and 46 genes.

reaction | equation | compartment | EC | gene rule | PMID
aconitase (half-reaction A, Citrate hydro-lyase) | Citrate <-> cis-Aconitate + H2O | cytosol | 4.2.1.3 | ECARS42123_RS22175 or (ECARS42123_RS16030 and ECARS42123_RS16030) | -
aconitase (half-reaction B, Isocitrate hydro-lyase) | cis-Aconitate + H2O <-> Isocitrate | cytosol | 4.2.1.3 | ECARS42123_RS22175 or (ECARS42123_RS16030 and ECARS42123_RS16030) | -
isocitrate dehydrogenase NAD irreversible | Isocitrate + NAD+ -> 2-Oxoglutarate + CO2 + NADH | cytosol | - | - | -
2-oxoglutarate dehydrogenase | 2-Oxoglutarate + H+ + Thiamine diphosphate -> 3-Carboxy-1-hydroxypropyl-ThPP + CO2 | cytosol | 1.2.4.2 | 1005563.3.151_13.peg or 1005563.3.4438_11.peg or 1005563.3.4439_12.peg or 1005563.3.4440_13.peg or 1005563.3.709_11.peg or 1005563.3.710_12.peg | -
3-Carboxy-1-hydroxypropyl-ThPP:lipoamide | 3-Carboxy-1-hydroxypropyl-ThPP + lipoamide <-> S-Succinyldihydrolipoamide + Thiamine diphosphate | cytosol | 1.2.4.2 | 1005563.3.151_13.peg or 1005563.3.4438_11.peg or 1005563.3.4439_12.peg or 1005563.3.4440_13.peg or 1005563.3.709_11.peg or 1005563.3.710_12.peg | -
Isocitrate Dehydrogenase (NADP) | Isocitrate + NADP+ -> 2-Oxoglutarate + CO2 + NADPH | cytosol | 1.1.1.42 | 1005563.3.1360_7.peg | -
Isocitrate lyase | Isocitrate -> glyoxylate + Succinate | cytosol | 4.1.3.1 | 1005563.3.4392_41.peg | -
succinate dehydrogenase | FAD + Succinate -> FADH2 + Fumarate | cytosol | - | - | -
fumarate reductase | Fumarate + Menaquinol 8 -> Menaquinone 8 + Succinate | cytosol | 1.3.99.1 | 1005563.3.4557_26.peg or 1005563.3.4558_24.peg | -
Malate dehydrogenase (menaquinone 8 as acceptor) | L-malate + Menaquinone 8 -> Menaquinol 8 + Oxaloacetate | cytosol | 1.1.5.4 | 1005563.3.2494_40.peg | -
Malate Dehydrogenase | L-malate + NAD+ <-> H+ + NADH + Oxaloacetate | cytosol | 1.1.1.299, 1.1.1.37 | 1005563.3.3372_38.peg or 1005563.3.3588_38.peg or 1005563.3.4444_38.peg or 1005563.3.793_38.peg | -
ITP oxaloacetate carboxy lyase adding ITP phosphoenolpyruvate forming, irreversible | ITP(3-) + Oxaloacetate -> CO2 + IDP(3-) + Phosphoenolpyruvate | cytosol | - | ECARS42123_RS04420 or WP_000050149.1 | -
Oxaloacetate synthase, reversible | Citrate + CoA + H+ <-> Acetyl-CoA + H2O + Oxaloacetate | cytosol | 2.3.3.1, 2.3.3.3, 4.1.3.7 | 1005563.3.702.peg | -
phosphoenolpyruvate carboxykinase | ATP + Oxaloacetate -> ADP + CO2 + Phosphoenolpyruvate | cytosol | 4.1.1.49 | ECARS42123_RS05560 | -
succinate dehydrogenase (irreversible) (menaquinone8) | Menaquinone 8 + Succinate -> Fumarate + Menaquinol 8 | cytosol | - | 1005563.3.704_29.peg or 1005563.3.705_33.peg | -
fumarate reductase | 2-Demethylmenaquinol 8 + Fumarate -> 2-Demethylmenaquinone 8 + Succinate | cytosol | 1.3.99.1 | 1005563.3.4557_26.peg or 1005563.3.4558_24.peg | -
succinate dehydrogenase (irreversible) | Ubiquinone-8 + Succinate -> Fumarate + Ubiquinol-8 | cytosol | 1.3.5.2 | 1005563.3.704_29.peg or 1005563.3.705_33.peg | -
fumarate reductase | Fumarate + Ubiquinol-8 -> Ubiquinone-8 + Succinate | cytosol | 1.3.99.1 | - | -
succinyl-CoA synthetase (ADP-forming) | ATP + CoA + Succinate <-> ADP + phosphate + Succinyl-CoA | cytosol | 6.2.1.5 | 1005563.3.4441_21.peg or 1005563.3.4442_20.peg or 1005563.3.711_21.peg or 1005563.3.712_20.peg | -
succinyl-CoA:enzyme N6-(dihydrolipoyl)lysine S-succinyltransferase, irreversible | dihydrolipoamide + Succinyl-CoA -> S-Succinyldihydrolipoamide + CoA | cytosol | - | 1005563.3.151_13.peg or 1005563.3.4438_11.peg or 1005563.3.4439_12.peg or 1005563.3.4440_13.peg or 1005563.3.709_11.peg or 1005563.3.710_12.peg | -
Fumarase | Fumarate + H2O <-> L-malate | cytosol | 4.2.1.2 | 1005563.3.1868_36.peg or 1005563.3.1869_34.peg or 1005563.3.4525_35.peg or 1005563.3.4543_36.peg | -
(S)-Malate:FAD oxidoreductase, irreversible | FAD + L-malate -> FADH2 + Oxaloacetate | cytosol | - | WP_000758092.1 or ECARS42123_RS11430 | -
Malate dehydrogenase (ubiquinone 8 as acceptor) | L-malate + Ubiquinone-8 -> Oxaloacetate + Ubiquinol-8 | cytosol | 1.1.5.4 | 1005563.3.2494_40.peg | -
malic enzyme (NAD) | L-malate + NAD+ -> CO2 + NADH + Pyruvate | cytosol | 1.1.1.38 | ECARS42123_RS14850 or WP_000433486.1 | -
Citrate Lyase | Citrate -> Acetate + Oxaloacetate | cytosol | 4.1.3.6 | ECARS42123_RS20010 or ECARS42123_RS20015 or ECARS42123_RS20005 | -
succinate dehyrdogenase | FADH2 + Ubiquinone-8 <-> FAD + Ubiquinol-8 | cytosol | 1.3.99.1 | ((WP_000775540.1 or ECARS42123_RS01730 or ECARS42123_RS19605 or ECARS42123_RS01485) and (ECARS42123_RS01735 or ECARS42123_RS19600)) or ECARS42123_RS0123170 or ECARS42123_RS19610 | -

Subsystem: Citric acid cycle